Nucleotide interconversion in Streptococcus agalactiae BSU178
Subsystem of AGORA2 Streptococcus agalactiae BSU178, a genome-scale metabolic model of Streptococcus agalactiae BSU178, version 2.01. It holds 70 reactions and 50 genes.

- 2,3-cyclic UMP(1-) + H2O → 3-UMP(2-) + H+ in the cytosol. 2,3-Cyclic UMP 3-nucleotidohydrolase (EC 3.1.4.16), encoded by SAG0104_RS118435 or WP_000033928.1.
- 2,3-Cyclic CMP + H2O → 3-cmp + H+ in the cytosol. 2,3-Cyclic CMP 3-nucleotidohydrolase (EC 3.1.4.16), encoded by WP_000033928.1 or SAG0104_RS118435.
- 2,3-Cyclic AMP + H2O → 3-AMP(2-) + H+ in the cytosol. 2,3-Cyclic AMP 3-nucleotidohydrolase (EC 3.1.4.16), encoded by SAG0104_RS118435 or WP_000033928.1.
- 2,3-Cyclic GMP + H2O → 3-GMP + H+ in the cytosol. 2,3-Cyclic GMP 3-nucleotidohydrolase (EC 3.1.4.16), encoded by WP_000033928.1 or SAG0104_RS118435.
- AMP + ATP ⇌ 2 ADP in the cytosol. Adenylate Kinase (EC 2.7.4.3), encoded by 1154829.3.1008_17.peg.
- AMP + GTP ⇌ ADP + GDP in the cytosol. Adentylate Kinase (GTP) (EC 2.7.4.10, 2.7.4.4), encoded by 1154829.3.1008_17.peg.
- ATP → 3,5-cyclic AMP(1-) + Diphosphate in the cytosol. Adenylate Cyclase (EC 4.6.1.1), encoded by (SAG0104_RS114770 or QOR44_RS05475 [WP_000149082.1]) or (SAG0104_RS114770 or QOR44_RS05475 [WP_000149082.1]).
- ADPribose + H2O → AMP + 2 H+ + alpha-D-Ribose 5-phosphate in the cytosol. ADPribose Diphosphatase (EC 3.6.1.13), encoded by SAG0104_RS115475 or QOR44_RS07540 [WP_000344991.1].
- H2O + adenosine 3,5-bismonophosphate(4-) → AMP + phosphate in the cytosol. 3, 5-Bisphosphate Nucleotidase (EC 3.1.3.7, 3.1.3.97), no gene assigned.
- ATP + Cytidine → ADP + CMP + H+ in the cytosol. ATPcytidine 5-Phosphotransferase (EC 2.7.1.213, 2.7.1.48), encoded by SAG0104_RS122355 or udk [WP_001227823.1].
- Cytidine + GTP → CMP + GDP + H+ in the cytosol. cytidine kinase (GTP) (EC 2.7.1.213, 2.7.1.48), encoded by SAG0104_RS122355 or udk [WP_001227823.1].
- ATP + CMP ⇌ ADP + CDP in the cytosol. Cytidylate Kinase (CMP) (EC 2.7.4.14, 2.7.4.25), encoded by WP_001084717.1 or SAG0104_RS113425.
- AMP + CTP ⇌ ADP + CDP in the cytosol. adenylate kinase (CTP), encoded by 1154829.3.1008_17.peg.
- ATP + CDP ⇌ ADP + CTP in the cytosol. Nucleoside-Diphosphate Kinase (ATP:CDP) (EC 2.7.4.6), encoded by SAG0104_RS120170 or WP_000438314.1.
- CTP + Reduced thioredoxin → dCTP + H2O + Oxidized thioredoxin in the cytosol. ribonucleoside-triphosphate reductase (CTP) (EC 1.17.4.2), encoded by SAG0104_RS115335.
- AMP + dCTP ⇌ ADP + dCDP in the cytosol. adenylate kinase (dCTP), encoded by 1154829.3.1008_17.peg.
- ATP + dCMP ⇌ ADP + dCDP in the cytosol. Cytidylate Kinase (dCMP) (EC 2.7.4.13, 2.7.4.14, 2.7.4.25), encoded by SAG0104_RS113425 or WP_001084717.1.
- ATP + dCDP ⇌ ADP + dCTP in the cytosol. Nucleoside-Diphosphate Kinase (ATP:dCDP) (EC 2.7.4.6), encoded by SAG0104_RS120170 or WP_000438314.1.
- CDP + Reduced thioredoxin → dCDP + H2O + Oxidized thioredoxin in the cytosol. Ribonucleoside-Diphosphate Reductase (CDP) (EC 1.17.4.1), encoded by (SAG0104_RS122390 or SAG0104_RS118440) and (SAG0104_RS111840 or SAG0104_RS122385) and (SAG0104_RS122395 or SAG0104_RS111845).
- ATP + Deoxyuridine → ADP + dUMP + H+ in the cytosol. Deoxyuridine Kinase (ATP:Deoxyuridine) (EC 2.7.1.145, 2.7.1.21), encoded by SAG0104_RS114680 or QOR44_RS05390 [WP_000068109.1].
- dUMP + 5,10-Methylenetetrahydrofolate → 7,8-Dihydrofolate + dTMP in the cytosol. Thymidylate Synthase (EC 2.1.1.45), encoded by 1154829.3.1937_20.peg.
- ATP + dTMP → ADP + dTDP in the cytosol. DTMP Kinase (EC 2.7.4.12, 2.7.4.13, 2.7.4.9), encoded by WP_000715592.1 or SAG0104_RS115620.
- AMP + dTTP ⇌ ADP + dTDP in the cytosol. adenylate kinase (dTTP), encoded by 1154829.3.1008_17.peg.
- ATP + dTDP ⇌ ADP + dTTP in the cytosol. Nucleoside-Diphosphate Kinase (ATP:dTDP) (EC 2.7.4.6), encoded by SAG0104_RS120170 or WP_000438314.1.
- ATP + dUMP ⇌ ADP + dUDP in the cytosol. ATP:dUMP Phosphotransferase (EC 3.2.1.18), encoded by SAG0104_RS114350 or gmk [WP_000003861.1].
- AMP + dUTP ⇌ ADP + dUDP in the cytosol. adenylate kinase (dUTP), encoded by 1154829.3.1008_17.peg.
- ATP + dUDP ⇌ ADP + dUTP in the cytosol. Nucleoside-Diphosphate Kinase (ATP:dUDP) (EC 2.7.4.6), encoded by SAG0104_RS120170 or WP_000438314.1.
- Deoxyuridine + phosphate ⇌ 2-Deoxy-D-ribose 1-phosphate + uracil in the cytosol. Deoxyuridine Phosphorylase (EC 2.4.2.1, 2.4.2.2, 2.4.2.3, 2.4.2.4), encoded by (SAG0104_RS118810 or SAG0104_RS118820) or (deoD [WP_000022113.1] or WP_000173383.1).
- ATP + GDP ⇌ ADP + GTP in the cytosol. Nucleoside-Diphosphate Kinase (ATP:GDP) (EC 2.7.4.6), encoded by SAG0104_RS120170 or WP_000438314.1.
- ATP + dIDP ⇌ ADP + dITP(4-) in the cytosol. Nucleoside-Diphosphate Kinase (ATP:DIDP) (EC 2.7.4.6), encoded by WP_000438314.1.
- ATP + UDP ⇌ ADP + UTP in the cytosol. Nucleoside-Diphosphate Kinase (ATP:UDP) (EC 2.7.4.6), encoded by 1154829.3.482_16.peg.
- ATP + Ammonium + UTP → ADP + CTP + 2 H+ + phosphate in the cytosol. CTP Synthase (NH3) (EC 6.3.4.2), encoded by SAG0104_RS117130 or (WP_000514048.1 or SAG0104_RS114110).
- Cytidine + UTP → CMP + H+ + UDP in the cytosol. UTPcytidine 5-phosphotransferase (EC 2.7.1.48), encoded by SAG0104_RS122355 or udk [WP_001227823.1].
- Reduced thioredoxin + UTP → dUTP + H2O + Oxidized thioredoxin in the cytosol. ribonucleoside-triphosphate reductase (UTP) (EC 1.17.4.2), encoded by SAG0104_RS115335.
- AMP + UTP ⇌ ADP + UDP in the cytosol. Uridine triphosphate:AMP phosphotransferase (EC 2.7.4.10), encoded by 1154829.3.1008_17.peg.
- ATP + Nucleoside phosphate ⇌ ADP + Nucleoside diphosphate in the cytosol. ATP:nucleoside-phosphate phosphotransferase, encoded by SAG0104_RS114350 or gmk [WP_000003861.1].
- AMP + H2O → Adenosine + phosphate in the cytosol. 5-Nucleotidase (AMP) (EC 3.1.3.5), encoded by SAG0104_RS113155.
- Adenosine + ATP → ADP + AMP + H+ in the cytosol. Adenosine Kinase (EC 2.7.1.20, 2.7.1.74), encoded by SAG0104_RS121980 or coaE [WP_000930246.1].
- Adenosine + phosphate ⇌ Adenine + alpha-D-Ribose 1-phosphate in the cytosol. Purine-Nucleoside Phosphorylase (Adenosine) (EC 2.4.2.1), encoded by (SAG0104_RS118820 or SAG0104_RS118810) or (deoD [WP_000022113.1] or WP_000173383.1).
- phosphate + xanthosine ⇌ alpha-D-Ribose 1-phosphate + Xanthine in the cytosol. Purine-Nucleoside Phosphorylase (Xanthosine) (EC 2.4.2.-, 2.4.2.1), encoded by (SAG0104_RS118810 or SAG0104_RS118820) or (deoD [WP_000022113.1] or WP_000173383.1).
- ADP + Reduced thioredoxin → dADP + H2O + Oxidized thioredoxin in the cytosol. Ribonucleoside-Diphosphate Reductase (ADP) (EC 1.17.4.1), encoded by (SAG0104_RS122390 or SAG0104_RS118440) and (SAG0104_RS111840 or SAG0104_RS122385) and (SAG0104_RS111845 or SAG0104_RS122395).
- AMP + dATP ⇌ ADP + dADP in the cytosol. adenylate kinase (dATP), encoded by 1154829.3.1008_17.peg.
- dATP + GMP ⇌ dADP + GDP in the cytosol. guanylate kinase (GMPdATP) (EC 2.7.4.8), encoded by SAG0104_RS114350 or gmk [WP_000003861.1].
- ATP + dADP ⇌ ADP + dATP in the cytosol. Nucleoside-Diphosphate Kinase (ATP:dADP) (EC 2.7.4.6), encoded by SAG0104_RS120170 or WP_000438314.1.
- ATP + dAMP(2-) ⇌ ADP + dADP in the cytosol. ATP:AMP Phosphotransferase Ec:2.7.4.11, encoded by WP_001050421.1 or SAG0104_RS117610.
- GDP + Reduced thioredoxin → dGDP + H2O + Oxidized thioredoxin in the cytosol. Ribonucleoside-Diphosphate Reductase (GDP) (EC 1.17.4.1), encoded by (SAG0104_RS111840 or SAG0104_RS122385) and (SAG0104_RS122390 or SAG0104_RS118440) and (SAG0104_RS122395 or SAG0104_RS111845).
- AMP + dGTP ⇌ ADP + dGDP in the cytosol. adenylate kinase (dGTP), encoded by 1154829.3.1008_17.peg.
- ATP + dGMP ⇌ ADP + dGDP in the cytosol. Deoxyguanylate Kinase (dGMP:ATP) (EC 2.7.4.12, 2.7.4.13, 2.7.4.8), encoded by (gmk [WP_000003861.1] or SAG0104_RS114350) or (gmk [WP_000003861.1] or SAG0104_RS114350).
- ATP + dGDP ⇌ ADP + dGTP in the cytosol. Nucleoside-Diphosphate Kinase (ATP:dGDP) (EC 2.7.4.6), encoded by SAG0104_RS120170 or WP_000438314.1.
- dGTP + H2O → Deoxyguanosine + triphosphate(5-) in the cytosol. Nucleoside triphosphate tripolyhydrolase (EC 3.1.5.1), encoded by SAG0104_RS112690.
- ATP + Deoxyguanosine → ADP + dGMP + H+ in the cytosol. ATP:Deoxyguanosine 5-Phosphotransferase (EC 2.7.1.113), encoded by (SAG0104_RS118160 and (SAG0104_RS118160 or WP_000909523.1)) or SAG0104_RS118160.
- dGMP + H2O → Deoxyguanosine + phosphate in the cytosol. 5-Nucleotidase (dGMP) (EC 3.1.3.5, 3.1.3.89), encoded by SAG0104_RS113155.
- AMP + triphosphate(5-) ⇌ ADP + Diphosphate in the cytosol. adenylate kinase (Inorganic triphosphate) (EC 2.7.4.3), encoded by SAG0104_RS117610 or WP_001050421.1.
- Reduced thioredoxin + UDP → dUDP + H2O + Oxidized thioredoxin in the cytosol. Ribonucleoside-Diphosphate Reductase (UDP) (EC 1.17.4.1), encoded by (SAG0104_RS111845 or SAG0104_RS122395) and (SAG0104_RS118440 or SAG0104_RS122390) and (SAG0104_RS111840 or SAG0104_RS122385).
- ATP + Reduced thioredoxin → dATP + H2O + Oxidized thioredoxin in the cytosol. ribonucleoside-triphosphate reductase (ATP) (EC 1.17.4.2), encoded by SAG0104_RS115335.
- GTP + Reduced thioredoxin → dGTP + H2O + Oxidized thioredoxin in the cytosol. ribonucleoside-triphosphate reductase (GTP) (EC 1.17.4.2), encoded by SAG0104_RS115335.
- ATP + Thymidine → ADP + dTMP + H+ in the cytosol. Thymidine Kinase (ATP:Thymidine) (EC 2.7.1.145, 2.7.1.21), encoded by QOR44_RS05390 [WP_000068109.1] or SAG0104_RS114680.
- ATP + UMP ⇌ ADP + UDP in the cytosol. UMP Kinase (EC 2.7.4.14, 2.7.4.22, 2.7.4.4), encoded by (SAG0104_RS117610 or WP_001050421.1) or (SAG0104_RS114350 or gmk [WP_000003861.1]).
- L-aspartate + GTP + IMP → N6-(1,2-Dicarboxyethyl)-AMP + GDP + 2 H+ + phosphate in the cytosol. Adenylosuccinate Synthase (EC 6.3.4.4), encoded by 1154829.3.913.peg.
- Cytidine + ITP(3-) → CMP + H+ + IDP(3-) in the cytosol. ITPcytidine 5-phosphotransferase (EC 2.7.4.14), encoded by WP_001084717.1 or SAG0104_RS113425.
- ATP + IDP(3-) ⇌ ADP + ITP(3-) in the cytosol. Nucleoside-Diphosphate Kinase (ATP:IDP) (EC 2.7.4.6), encoded by SAG0104_RS120170 or WP_000438314.1.
- 2-deoxyadenosine + H2O + H+ → Deoxyinosine + Ammonium in the cytosol. Deoxyadenosine Deaminase (EC 3.5.4.4), encoded by SAG0104_RS118025 or WP_000189641.1.
- ATP + 2-deoxyadenosine → ADP + dAMP(2-) + H+ in the cytosol. Deoxyadenosine Kinase (EC 2.7.1.145, 2.7.1.74, 2.7.1.76), encoded by SAG0104_RS118160 and (WP_000909523.1 or SAG0104_RS118160).
- dAMP(2-) + H2O → 2-deoxyadenosine + phosphate in the cytosol. 5-Nucleotidase (dAMP) (EC 3.1.3.5, 3.1.3.89), encoded by SAG0104_RS113155.
- ATP + GMP ⇌ ADP + GDP in the cytosol. Guanylate Kinase (GMP:ATP) (EC 2.7.4.8), encoded by (SAG0104_RS114350 or gmk [WP_000003861.1]) or (gmk [WP_000003861.1] or SAG0104_RS114350).
- GMP + 2 H+ + NADPH → IMP + NADP+ + Ammonium in the cytosol. GMP Reductase (EC 1.7.1.7), encoded by 1154829.3.1612.peg.
- H2O + IMP + NAD+ → H+ + NADH + Xanthosine 5-phosphate in the cytosol. IMP Dehydrogenase (EC 1.1.1.205), encoded by 1154829.3.140_19.peg or 1154829.3.230_19.peg.
- ATP + L-glutamine + H2O + Xanthosine 5-phosphate → AMP + L-glutamate + GMP + 2 H+ + Diphosphate in the cytosol. GMP Synthase (EC 6.3.5.2), encoded by 1154829.3.1701_17.peg.
- GMP + H2O → Guanosine + phosphate in the cytosol. 5-Nucleotidase (GMP) (EC 3.1.3.5), encoded by SAG0104_RS113155.
- H2O + Xanthosine 5-phosphate → phosphate + xanthosine in the cytosol. 5-Nucleotidase (XMP) (EC 3.1.3.5), encoded by SAG0104_RS113155.